AGORA2 Clostridium difficile NAP08: Plant polysaccharide degradation
Organism: Clostridium difficile NAP08
3 reactions and 2 genes.

reaction | equation | compartment | EC | gene rule | PMID
STYSGH: a-galactosidase (stachyose) | H2O + Stachyose <=> D-Galactose + Raffinose | cytosol | 3.2.1.22 | - | -
RAFH: raffinose hydrolyzing enzyme | H2O + Raffinose => D-Fructose + Melibiose | cytosol | 3.2.1.26 | 525259.3.peg.542 and 525259.3.peg.543 | -
GALS3: a-galactosidase (melibiose) | H2O + Melibiose => D-Galactose + D-glucose | cytosol | 3.2.1.22 | - | -

Genes: 525259.3.peg.542, 525259.3.peg.543